One subsystem of KBase model GCF_000010125.1, a genome-scale metabolic model of Staphylococcus saprophyticus subsp. saprophyticus ATCC 15305 = NCTC 7292: 3 reactions and 2 genes.
The model file names no subsystems; reactions are grouped by the subsystem or pathway that their identifiers have in BiGG, VMH, KEGG or MetaCyc, so a group may be only a fragment of its pathway.

1. L-lysine carboxy-lyase (cadaverine-forming), EC 4.1.1.18
   L-Lysine + H+ => CO2 + Cadaverine  (cytosol)
   Genes: SSP_RS11450
   KEGG R00462

2. 6-Amino-2-oxohexanoate cyclation
   2-Oxo-6-aminocaproate => H2O + H+ + delta1-Piperideine-2-carboxylate  (cytosol)
   KEGG R04175

3. Butanoyl-CoA:(acceptor) 2,3-oxidoreductase, EC 1.3.1.44, 1.3.8.1
   NADH + H+ + Crotonyl-CoA => NAD + Butyryl-CoA  (cytosol)
   Genes: SSP_RS03030
   KEGG R01171

Subsystem: Lysine degradation